AGORA2 Enterococcus faecium E2620: Glycine, serine, alanine, and threonine metabolism
Organism: Enterococcus faecium E2620
8 reactions and 8 genes.

reaction | equation | compartment | EC | gene rule | PMID
ASAD: aspartate-semialdehyde dehydrogenase | L-Aspartate 4-semialdehyde + Nicotinamide adenine dinucleotide phosphate + hydrogenphosphate <-> 4-Phospho-L-aspartate + proton + Nicotinamide adenine dinucleotide phosphate - reduced | cytosol | 1.2.1.11 | 1138921.3.1786_2.peg | -
ASPK: aspartate kinase | L-aspartate + ATP <-> 4-Phospho-L-aspartate + ADP | cytosol | 2.7.2.4 | 1138921.3.1785.peg | -
GCCb: glycine cleavage complex | S-Aminomethyldihydrolipoylprotein + 5,6,7,8-Tetrahydrofolate -> Dihydrolipolprotein + 5,10-Methylenetetrahydrofolate + Ammonium | cytosol | 2.1.2.10 | OKI_RS14650 and unknown gene | -
GCCc: glycine-cleavage complex | Dihydrolipolprotein + Nicotinamide adenine dinucleotide -> proton + Lipoylprotein + Nicotinamide adenine dinucleotide - reduced | cytosol | 1.8.1.4 | (unknown gene and OKI_RS14650) or (unknown gene and OKI_RS14650 and unknown gene) | -
GHMT2r: Glycine Hydroxymethyltransferase, Reversible | L-serine + 5,6,7,8-Tetrahydrofolate <-> Glycine + Water + 5,10-Methylenetetrahydrofolate | cytosol | 2.1.2.1 | 1138921.3.184.peg | -
GLYAT: glycine C-acetyltransferase | Acetyl-CoA + Glycine <-> L-2-amino-3-oxobutanoic acid + Coenzyme A | cytosol | 2.3.1.29 | 1138921.3.830_4.peg | -
PGCDr: 3-Phospho-D-glycerateNAD+ 2-oxidoreductase | 3-Phospho-D-glycerate + Nicotinamide adenine dinucleotide <-> 3-phosphonatooxypyruvate(3-) + proton + Nicotinamide adenine dinucleotide - reduced | cytosol | 1.1.1.95 | 1138921.3.146.peg or 1138921.3.450.peg | -
THRD: L-threonine dehydrogenase | Nicotinamide adenine dinucleotide + L-threonine -> L-2-amino-3-oxobutanoic acid + proton + Nicotinamide adenine dinucleotide - reduced | cytosol | 1.1.1.103 | 1138921.3.831.peg | -